# Sulfur metabolism - Sphingobacterium sp. ML3W
KEGG pathway sht00920
Organism: Sphingobacterium sp. ML3W (Prokaryotes > Bacteria > Bacteroidota > Sphingobacterium)
Genes are placed on KEGG's reference pathway by orthology. The organism may not use every step.
Class: Metabolism > Energy metabolism

Cysteine biosynthesis, serine => cysteine (module M00021, complete in this genome)
1) L-Serine => O-Acetyl-L-serine. L-Serine + Acetyl-CoA <=> O-Acetyl-L-serine + CoA (R00586, EC 2.3.1.30). Catalysed by serine O-acetyltransferase: KO02_04370.
2) O-Acetyl-L-serine + Hydrogen sulfide => L-Cysteine. O-Acetyl-L-serine + Hydrogen sulfide <=> L-Cysteine + Acetate (R00897, EC 2.5.1.47). Catalysed by cysteine synthase: KO02_07960.

Assimilatory sulfate reduction, sulfate => H2S (module M00176, partly present)
1) Sulfate <=> Adenylyl sulfate. ATP + Sulfate <=> Diphosphate + Adenylyl sulfate (R00529, EC 2.7.7.4). Catalysed by sulfate adenylyltransferase subunit 1: KO02_11950; sulfate adenylyltransferase subunit 2: KO02_11955.
2) Adenylyl sulfate => 3'-Phosphoadenylyl sulfate. Reaction R00509. No gene is listed for this step.
3) 3'-Phosphoadenylyl sulfate => Sulfite. Thioredoxin + 3'-Phosphoadenylyl sulfate <=> Thioredoxin disulfide + Sulfite + Adenosine 3',5'-bisphosphate (R02021, EC 1.8.4.8). Catalysed by phosphoadenosine phosphosulfate reductase: KO02_11960.
4) Sulfite <=> Hydrogen sulfide. Hydrogen sulfide + 3 NADP+ + 3 H2O <=> Sulfite + 3 NADPH + 3 H+ (R00858, EC 1.8.1.2). Catalysed by sulfite reductase (NADPH) flavoprotein alpha-component: KO02_05390. Alternatively: Hydrogen sulfide + 6 Oxidized ferredoxin + 3 H2O <=> Sulfite + 6 Reduced ferredoxin + 6 H+ (R00859, EC 1.8.7.1). Catalysed by sulfite reductase (ferredoxin): KO02_11975.

Further reactions
  Thiosulfate => Tetrathionate. 2 Thiosulfate + 2 Ferricytochrome c <=> Tetrathionate + 2 Ferrocytochrome c (R00029, EC 1.8.2.2). Catalysed by thiosulfate dehydrogenase: KO02_19600.
  3'-Phosphoadenylyl sulfate => Adenylyl sulfate. 3'-Phosphoadenylyl sulfate + H2O <=> Adenylyl sulfate + Orthophosphate (R00508, EC 3.1.3.7). Catalysed by bifunctional oligoribonuclease and PAP phosphatase NrnA: KO02_19410.
  O-Succinyl-L-homoserine + Hydrogen sulfide => Succinate + L-Homocysteine. O-Succinyl-L-homoserine + Hydrogen sulfide <=> L-Homocysteine + Succinate (R01288, EC 2.5.1.-). Catalysed by O-succinylhomoserine sulfhydrylase: KO02_20500.
  Thiosulfate => Sulfite. Thiosulfate + Cyanide ion <=> Sulfite + Thiocyanate (R01931, EC 2.8.1.1). Catalysed by thiosulfate/3-mercaptopyruvate sulfurtransferase: KO02_04640.
  L-Homoserine => O-Succinyl-L-homoserine. Succinyl-CoA + L-Homoserine <=> CoA + O-Succinyl-L-homoserine (R01777, EC 2.3.1.46). Catalysed by homoserine O-succinyltransferase/O-acetyltransferase: KO02_08895.

Modules complete in this genome
  Cysteine biosynthesis, serine => cysteine (M00021)
